Path2Models BMID000000142818: Glycolysis / Gluconeogenesis
Organism: Chlamydia trachomatis serovar G (strain G/9768)
27 reactions and 32 genes.
The model assigns no subsystems; reactions are grouped by the KEGG pathway of their KEGG reaction, so a group may be only a fragment of its pathway. Arrows are two-way because the pipeline did not curate directions.

- D-fructofuranose 1,6-bisphosphate(4-) <-> D-glyceraldehyde 3-phosphate + glycerone phosphate in the intracellular. D-fructose-1,6-bisphosphate D-glyceraldehyde-3-phosphate-lyase (glycerone-phosphate-forming) (EC 4.1.2.13), encoded by G9768_01105 or MetaCyc_GJU4_226_MONOMER.
- H(+) + NADH(2-) + 3-phosphonato-D-glyceroyl phosphate(4-) <-> D-glyceraldehyde 3-phosphate + NAD(+) + phosphate in the intracellular. D-glyceraldehyde-3-phosphate:NAD+ oxidoreductase (phosphorylating) (EC 1.2.1.12, 1.2.1.13, 1.2.1.59), encoded by G9768_02655.
- glycerone phosphate <-> D-glyceraldehyde 3-phosphate in the intracellular. D-glyceraldehyde-3-phosphate aldose-ketose-isomerase (EC 5.3.1.1), encoded by G9768_01680 or MetaCyc_GJU4_346_MONOMER.
- H(+) + 3-phosphonato-D-glyceroyl phosphate(4-) + NADPH <-> NADP(+) + D-glyceraldehyde 3-phosphate + phosphate in the intracellular. D-glyceraldehyde-3-phosphate:NADP+ oxidoreductase (phosphorylating) (EC 1.2.1.13, 1.2.1.59), encoded by G9768_02655 or MetaCyc_GJU4_536_MONOMER.
- H2O + NADP(+) + D-glyceraldehyde 3-phosphate <-> 2 H(+) + 3-phospho-D-glycerate + NADPH in the intracellular. D-glyceraldehyde 3-phosphate:NADP+ oxidoreductase (EC 1.2.1.9), encoded by MetaCyc_GJU4_536_MONOMER.
- 3-phospho-D-glycerate <-> 2-phospho-D-glycerate in the intracellular. 2-Phospho-D-glycerate 2,3-phosphomutase (EC 5.4.2.1, 5.4.2.4), encoded by G9768_03820 or MetaCyc_GJU4_763_MONOMER.
- H2O + phosphoenolpyruvate <-> 2-phospho-D-glycerate in the intracellular. 2-phospho-D-glycerate hydro-lyase (phosphoenolpyruvate-forming) (EC 4.2.1.11), encoded by G9768_03080 or MetaCyc_GJU4_618_MONOMER.
- 3-phosphonato-D-glyceroyl phosphate(4-) + ADP <-> 3-phospho-D-glycerate + ATP in the intracellular. ATP:3-phospho-D-glycerate 1-phosphotransferase (EC 2.7.2.3), encoded by G9768_03670 or MetaCyc_GJU4_733_MONOMER.
- H(+) + NADH(2-) + Enzyme N6-(lipoyl)lysine <-> dihydrolipoylprotein + NAD(+) in the intracellular. enzyme N6-(dihydrolipoyl)lysine:NAD+ oxidoreductase (EC 1.8.1.4), encoded by G9768_02925 or G9768_00285 or G9768_00290 or G9768_02065 or G9768_01750 or G9768_01260 or G9768_01265 or G9768_01270.
- dihydrolipoylprotein + acetyl-CoA(4-) <-> CoA + [Dihydrolipoyllysine-residue acetyltransferase] S-acetyldihydrolipoyllysine in the intracellular. acetyl-CoA:enzyme N6-(dihydrolipoyl)lysine S-acetyltransferase (EC 2.3.1.12), encoded by G9768_01270 or G9768_01260 or G9768_01265 or G9768_02925.
- H(+) + [Dihydrolipoyllysine-residue acetyltransferase] S-acetyldihydrolipoyllysine + Thiamine diphosphate <-> 2-Hydroxyethyl-ThPP + Enzyme N6-(lipoyl)lysine in the intracellular. R03270 (EC 1.2.4.1), encoded by G9768_01260 or G9768_01265 or G9768_01270 or G9768_02925.
- H(+) + H(+) + pyruvate + Thiamine diphosphate <-> CO(2) + 2-Hydroxyethyl-ThPP in the intracellular. pyruvate:thiamin diphosphate acetaldehydetransferase (decarboxylating) (EC 1.2.4.1, 2.2.1.6, 4.1.1.1), encoded by G9768_01260 or G9768_01265 or G9768_01270 or G9768_02925 or MetaCyc_GJU4_259_MONOMER or MetaCyc_GJU4_260_MONOMER or MetaCyc_GJU4_261_MONOMER.
- H(+) + oxaloacetate + GTP <-> CO(2) + GDP(2-) + phosphoenolpyruvate in the intracellular. GTP:oxaloacetate carboxy-lyase (adding GTP;phosphoenolpyruvate-forming) (EC 4.1.1.32), encoded by G9768_03760 or MetaCyc_GJU4_751_MONOMER.
- H(+) + CO(2) + phosphoenolpyruvate + IDP <-> ITP(3-) + oxaloacetate in the intracellular. ITP:oxaloacetate carboxy-lyase (adding ITP; phosphoenolpyruvate-forming) (EC 4.1.1.32, 4.1.1.49), encoded by G9768_03760.
- CO(2) + ADP + phosphoenolpyruvate <-> ATP + oxaloacetate in the intracellular. ATP:oxaloacetate carboxy-lyase (transphosphorylating;phosphoenolpyruvate-forming) (EC 4.1.1.49), encoded by G9768_03760 or MetaCyc_GJU4_751_MONOMER.
- H(+) + CO(2) + reduced ferredoxin + acetyl-CoA(4-) <-> CoA + oxidized ferredoxin + pyruvate in the intracellular. pyruvate:ferredoxin 2-oxidoreductase (CoA-acetylating) (EC 1.2.7.-, 1.2.7.1), encoded by G9768_01260 or G9768_01265 or G9768_01270 or G9768_02925.
- pyruvate + ATP <-> H(+) + ADP + phosphoenolpyruvate in the intracellular. ATP:pyruvate 2-O-phosphotransferase (EC 2.7.1.40), encoded by G9768_01705 or G9768_02630 or MetaCyc_GJU4_351_MONOMER.
- H(+) + NADH(2-) + pyruvate <-> (S)-lactate + NAD(+) in the intracellular. (S)-Lactate:NAD+ oxidoreductase (EC 1.1.1.27), no gene assigned.
- H(+) + D-fructofuranose 1,6-bisphosphate(4-) + ADP <-> ATP + beta-D-fructofuranose 6-phosphate(2-) in the intracellular. ATP:D-fructose-6-phosphate 1-phosphotransferase (EC 2.7.1.11), encoded by G9768_01055.
- beta-D-fructofuranose 6-phosphate(2-) <-> alpha-D-glucose 6-phosphate(2-) in the intracellular. alpha-D-Glucose 6-phosphate ketol-isomerase (EC 5.3.1.9), encoded by G9768_01950 or MetaCyc_GJU4_399_MONOMER.
- alpha-D-glucose 6-phosphate(2-) <-> beta-D-glucose 6-phosphate(2-) in the intracellular. alpha-D-Glucose 6-phosphate ketol-isomerase (EC 5.1.3.15, 5.3.1.9), encoded by G9768_01950.
- beta-D-fructofuranose 6-phosphate(2-) <-> beta-D-glucose 6-phosphate(2-) in the intracellular. D-glucose-6-phosphate aldose-ketose-isomerase (EC 5.3.1.9), encoded by G9768_01950 or MetaCyc_GJU4_399_MONOMER.
- H(+) + beta-D-glucose 6-phosphate(2-) + ADP <-> beta-D-glucose + ATP in the intracellular. ATP:beta-D-glucose 6-phosphotransferase (EC 2.7.1.1, 2.7.1.2), no gene assigned.
- beta-D-glucose <-> alpha-D-glucose in the intracellular. D-glucose 1-epimerase (EC 5.1.3.3), no gene assigned.
- alpha-D-glucose 6-phosphate(2-) <-> alpha-D-glucose 1-phosphate(2-) in the intracellular. alpha-D-Glucose 1-phosphate 1,6-phosphomutase (EC 5.4.2.10, 5.4.2.2, 5.4.2.5, 5.4.2.6, 5.4.2.8), encoded by MetaCyc_GJU4_309_MONOMER.
- H2O + D-fructofuranose 1,6-bisphosphate(4-) <-> beta-D-fructofuranose 6-phosphate(2-) + phosphate in the intracellular. D-Fructose-1,6-bisphosphate 1-phosphohydrolase (EC 3.1.3.11), encoded by G9768_01055.
- H(+) + AMP + D-fructofuranose 1,6-bisphosphate(4-) <-> ADP + beta-D-fructofuranose 6-phosphate(2-) in the intracellular. ADP:D-fructose-6-phosphate 1-phosphotransferase (EC 2.7.1.146), encoded by G9768_01055.

Genes: G9768_01105, MetaCyc_GJU4_226_MONOMER, G9768_01260, G9768_01265, G9768_01270, G9768_02925, MetaCyc_GJU4_259_MONOMER, MetaCyc_GJU4_260_MONOMER, MetaCyc_GJU4_261_MONOMER, G9768_01705, G9768_02630, MetaCyc_GJU4_351_MONOMER, G9768_03080, MetaCyc_GJU4_618_MONOMER, G9768_03820, MetaCyc_GJU4_763_MONOMER, G9768_02655, G9768_01680, MetaCyc_GJU4_346_MONOMER, G9768_01055, G9768_01950, MetaCyc_GJU4_399_MONOMER, G9768_00285, G9768_00290, G9768_02065, G9768_01750, G9768_03670, MetaCyc_GJU4_733_MONOMER, G9768_03760, MetaCyc_GJU4_751_MONOMER, MetaCyc_GJU4_536_MONOMER, MetaCyc_GJU4_309_MONOMER